# De Novo Triacylglycerol Biosynthesis TG(18:4(6Z,9Z,12Z,15Z)/20:0/20:1(11Z)) (SMP0091304, PW092324)

Organism: Rattus norvegicus
Category: Metabolic

## Description
A triglyceride (TG, triacylglycerol, TAG, or triacylglyceride) is an ester derived from glycerol and three fatty acids. Triglycerides are the main constituents of body fat in humans and other animals, as well as vegetable fat. They are also present in the blood to enable the bidirectional transference of adipose fat and blood glucose from the liver, and are a major component of human skin oils (Wikipedia). De novo biosynthesis of triglycerides is also known as the phosphatidic acid pathway, and it is mainly associated with the liver and adipose tissue. All membrane-localized enzymes are coloured dark green in the image. First, dihydroxyacetone phosphate (or glycerone phosphate) from glycolysis is used by the cytosolic enzyme glycerol-3-phosphate dehydrogenase [NAD(+)] to synthesize sn-glycerol 3-phosphate. Second, the mitochondrial outer membrane enzyme glycerol-3-phosphate acyltransferase esterifies an acyl-group to the sn-1 position of sn-glycerol 3-phosphate to form 1-acyl-sn-glycerol 3-phosphate (lysophosphatidic acid or LPA). The next three steps are localized to the endoplasmic reticulum membrane. The enzyme 1-acyl-sn-glycerol-3-phosphate acyltransferase converts LPA into phosphatidic acid (1,2-diacyl-sn-glycerol 3-phosphate) by esterifying an acyl-group to the sn-2 position of the glycerol backbone. Next, magnesium-dependent phosphatidate phosphatase catalyzes the conversion of phosphatidic acid into diacylglycerol. Last, the enzyme diacylglycerol O-acyltransferase synthesizes triacylglycerol from diacylglycerol and a fatty acyl-CoA.

## Steps
1. NADH + Dihydroxyacetone phosphate + Hydrogen Ion => NAD + Glycerol 3-phosphate; catalysed by Glycerol-3-phosphate dehydrogenase [NAD(+)], cytoplasmic (Gpd1l)
2. Glycerol 3-phosphate + Stearidonoyl-CoA => Coenzyme A + LPA(18:4(6Z,9Z,12Z,15Z)/0:0); catalysed by Glycerol-3-phosphate acyltransferase 2, mitochondrial (Gpat2)
3. Transport: LPA(18:4(6Z,9Z,12Z,15Z)/0:0) [Mitochondrial Outer Membrane] => LPA(18:4(6Z,9Z,12Z,15Z)/0:0) [Endoplasmic Reticulum Membrane]
4. Eicosanoyl-CoA + LPA(18:4(6Z,9Z,12Z,15Z)/0:0) => Coenzyme A + PA(18:4(6Z,9Z,12Z,15Z)/20:0); catalysed by 1-acylglycerol-3-phosphate O-acyltransferase 1
5. Water + PA(18:4(6Z,9Z,12Z,15Z)/20:0) => DG(18:4(6Z,9Z,12Z,15Z)/20:0/0:0) + Phosphate; catalysed by Lipin 2
6. Gondoyl-CoA + DG(18:4(6Z,9Z,12Z,15Z)/20:0/0:0) => Coenzyme A + TG(18:4(6Z,9Z,12Z,15Z)/20:0/20:1(11Z)); catalysed by Diacylglycerol O-acyltransferase (Dgat1)

## Linked pathways
Glycolysis via Dihydroxyacetone phosphate

## Proteins
Glycerol-3-phosphate dehydrogenase [NAD(+)] (Gpd1l, D3ZAP9); Glycerol-3-phosphate acyltransferase 2, mitochondrial (Gpat2, D3ZI76); 1-acylglycerol-3-phosphate O-acyltransferase 1; Lipin 2; Diacylglycerol O-acyltransferase 1 (Dgat1, Q9ERM3)

## Metabolites
Coenzyme A; DG(18:4(6Z,9Z,12Z,15Z)/20:0/0:0); Dihydroxyacetone phosphate; Eicosanoyl-CoA; Glycerol 3-phosphate; Gondoyl-CoA; Hydrogen Ion; LPA(18:4(6Z,9Z,12Z,15Z)/0:0); NAD; NADH; PA(18:4(6Z,9Z,12Z,15Z)/20:0); Phosphate; Stearidonoyl-CoA; TG(18:4(6Z,9Z,12Z,15Z)/20:0/20:1(11Z)); Water